modelSCE_EST (edkerk/pcSecYeastSpecies): Reactions with no subsystem (part 102 of 132)
Organism: Saccharomyces cerevisiae S288C
21264 reactions and 874 genes.

18594. r_YJL168C_peptide_translation
   2938 H2O + 1469 ATP + 1469 GTP + 39 Ala-tRNA(Ala) + 32 Arg-tRNA(Arg) + 43 Asn-tRNA(Asn) + 46 Asp-tRNA(Asp) + 17 Cys-tRNA(Cys) + 37 Gln-tRNA(Gln) + 65 Glu-tRNA(Glu) + 28 Gly-tRNA(Gly) + 14 His-tRNA(His) + 50 Ile-tRNA(Ile) + 63 Leu-tRNA(Leu) + 91 Lys-tRNA(Lys) + 13 Met-tRNA(Met) + 32 Phe-tRNA(Phe) + 29 Pro-tRNA(Pro) + 53 Ser-tRNA(Ser) + 29 Thr-tRNA(Thr) + 5 Trp-tRNA(Trp) + 20 Tyr-tRNA(Tyr) + 28 Val-tRNA(Val) -> 2938 H+ + 2938 phosphate + 1469 ADP + 1469 GDP + 39 tRNA(Ala) + 32 tRNA(Arg) + 43 tRNA(Asn) + 46 tRNA(Asp) + 17 tRNA(Cys) + 37 tRNA(Gln) + 65 tRNA(Glu) + 28 tRNA(Gly) + 14 tRNA(His) + 50 tRNA(Ile) + 63 tRNA(Leu) + 91 tRNA(Lys) + 13 tRNA(Met) + 32 tRNA(Phe) + 29 tRNA(Pro) + 53 tRNA(Ser) + 29 tRNA(Thr) + 5 tRNA(Trp) + 20 tRNA(Tyr) + 28 tRNA(Val) + YJL168C_peptide  (cytoplasm)

18595. r_YJL180C_peptide_translation
   1306 H2O + 653 ATP + 653 GTP + 19 Ala-tRNA(Ala) + 17 Arg-tRNA(Arg) + 22 Asn-tRNA(Asn) + 20 Asp-tRNA(Asp) + 4 Cys-tRNA(Cys) + 12 Gln-tRNA(Gln) + 18 Glu-tRNA(Glu) + 15 Gly-tRNA(Gly) + 4 His-tRNA(His) + 26 Ile-tRNA(Ile) + 44 Leu-tRNA(Leu) + 26 Lys-tRNA(Lys) + 7 Met-tRNA(Met) + 10 Phe-tRNA(Phe) + 12 Pro-tRNA(Pro) + 24 Ser-tRNA(Ser) + 22 Thr-tRNA(Thr) + 4 Trp-tRNA(Trp) + 5 Tyr-tRNA(Tyr) + 15 Val-tRNA(Val) -> 1306 H+ + 1306 phosphate + 653 ADP + 653 GDP + 19 tRNA(Ala) + 17 tRNA(Arg) + 22 tRNA(Asn) + 20 tRNA(Asp) + 4 tRNA(Cys) + 12 tRNA(Gln) + 18 tRNA(Glu) + 15 tRNA(Gly) + 4 tRNA(His) + 26 tRNA(Ile) + 44 tRNA(Leu) + 26 tRNA(Lys) + 7 tRNA(Met) + 10 tRNA(Phe) + 12 tRNA(Pro) + 24 tRNA(Ser) + 22 tRNA(Thr) + 4 tRNA(Trp) + 5 tRNA(Tyr) + 15 tRNA(Val) + YJL180C_peptide  (cytoplasm)

18596. r_YJL196C_peptide_translation
   1246 H2O + 623 ATP + 623 GTP + 22 Ala-tRNA(Ala) + 13 Arg-tRNA(Arg) + 12 Asn-tRNA(Asn) + 7 Asp-tRNA(Asp) + 7 Cys-tRNA(Cys) + 10 Gln-tRNA(Gln) + 9 Glu-tRNA(Glu) + 13 Gly-tRNA(Gly) + 7 His-tRNA(His) + 16 Ile-tRNA(Ile) + 36 Leu-tRNA(Leu) + 18 Lys-tRNA(Lys) + 12 Met-tRNA(Met) + 22 Phe-tRNA(Phe) + 11 Pro-tRNA(Pro) + 16 Ser-tRNA(Ser) + 18 Thr-tRNA(Thr) + 10 Trp-tRNA(Trp) + 22 Tyr-tRNA(Tyr) + 30 Val-tRNA(Val) -> 1246 H+ + 1246 phosphate + 623 ADP + 623 GDP + 22 tRNA(Ala) + 13 tRNA(Arg) + 12 tRNA(Asn) + 7 tRNA(Asp) + 7 tRNA(Cys) + 10 tRNA(Gln) + 9 tRNA(Glu) + 13 tRNA(Gly) + 7 tRNA(His) + 16 tRNA(Ile) + 36 tRNA(Leu) + 18 tRNA(Lys) + 12 tRNA(Met) + 22 tRNA(Phe) + 11 tRNA(Pro) + 16 tRNA(Ser) + 18 tRNA(Thr) + 10 tRNA(Trp) + 22 tRNA(Tyr) + 30 tRNA(Val) + YJL196C_peptide  (cytoplasm)

18597. r_YJL198W_peptide_translation
   3530 H2O + 1765 ATP + 1765 GTP + 75 Ala-tRNA(Ala) + 20 Arg-tRNA(Arg) + 38 Asn-tRNA(Asn) + 47 Asp-tRNA(Asp) + 10 Cys-tRNA(Cys) + 26 Gln-tRNA(Gln) + 41 Glu-tRNA(Glu) + 47 Gly-tRNA(Gly) + 12 His-tRNA(His) + 69 Ile-tRNA(Ile) + 106 Leu-tRNA(Leu) + 66 Lys-tRNA(Lys) + 23 Met-tRNA(Met) + 50 Phe-tRNA(Phe) + 31 Pro-tRNA(Pro) + 73 Ser-tRNA(Ser) + 52 Thr-tRNA(Thr) + 12 Trp-tRNA(Trp) + 28 Tyr-tRNA(Tyr) + 56 Val-tRNA(Val) -> 3530 H+ + 3530 phosphate + 1765 ADP + 1765 GDP + 75 tRNA(Ala) + 20 tRNA(Arg) + 38 tRNA(Asn) + 47 tRNA(Asp) + 10 tRNA(Cys) + 26 tRNA(Gln) + 41 tRNA(Glu) + 47 tRNA(Gly) + 12 tRNA(His) + 69 tRNA(Ile) + 106 tRNA(Leu) + 66 tRNA(Lys) + 23 tRNA(Met) + 50 tRNA(Phe) + 31 tRNA(Pro) + 73 tRNA(Ser) + 52 tRNA(Thr) + 12 tRNA(Trp) + 28 tRNA(Tyr) + 56 tRNA(Val) + YJL198W_peptide  (cytoplasm)

18598. r_YJL200C_peptide_translation
   3162 H2O + 1581 ATP + 1581 GTP + 60 Ala-tRNA(Ala) + 27 Arg-tRNA(Arg) + 50 Asn-tRNA(Asn) + 47 Asp-tRNA(Asp) + 9 Cys-tRNA(Cys) + 25 Gln-tRNA(Gln) + 45 Glu-tRNA(Glu) + 65 Gly-tRNA(Gly) + 16 His-tRNA(His) + 51 Ile-tRNA(Ile) + 67 Leu-tRNA(Leu) + 61 Lys-tRNA(Lys) + 18 Met-tRNA(Met) + 32 Phe-tRNA(Phe) + 41 Pro-tRNA(Pro) + 54 Ser-tRNA(Ser) + 54 Thr-tRNA(Thr) + 9 Trp-tRNA(Trp) + 21 Tyr-tRNA(Tyr) + 38 Val-tRNA(Val) -> 3162 H+ + 3162 phosphate + 1581 ADP + 1581 GDP + 60 tRNA(Ala) + 27 tRNA(Arg) + 50 tRNA(Asn) + 47 tRNA(Asp) + 9 tRNA(Cys) + 25 tRNA(Gln) + 45 tRNA(Glu) + 65 tRNA(Gly) + 16 tRNA(His) + 51 tRNA(Ile) + 67 tRNA(Leu) + 61 tRNA(Lys) + 18 tRNA(Met) + 32 tRNA(Phe) + 41 tRNA(Pro) + 54 tRNA(Ser) + 54 tRNA(Thr) + 9 tRNA(Trp) + 21 tRNA(Tyr) + 38 tRNA(Val) + YJL200C_peptide  (cytoplasm)

18599. r_YJL212C_peptide_translation
   3202 H2O + 1601 ATP + 1601 GTP + 47 Ala-tRNA(Ala) + 26 Arg-tRNA(Arg) + 46 Asn-tRNA(Asn) + 29 Asp-tRNA(Asp) + 12 Cys-tRNA(Cys) + 22 Gln-tRNA(Gln) + 25 Glu-tRNA(Glu) + 47 Gly-tRNA(Gly) + 12 His-tRNA(His) + 59 Ile-tRNA(Ile) + 71 Leu-tRNA(Leu) + 42 Lys-tRNA(Lys) + 23 Met-tRNA(Met) + 60 Phe-tRNA(Phe) + 43 Pro-tRNA(Pro) + 52 Ser-tRNA(Ser) + 49 Thr-tRNA(Thr) + 26 Trp-tRNA(Trp) + 45 Tyr-tRNA(Tyr) + 64 Val-tRNA(Val) -> 3202 H+ + 3202 phosphate + 1601 ADP + 1601 GDP + 47 tRNA(Ala) + 26 tRNA(Arg) + 46 tRNA(Asn) + 29 tRNA(Asp) + 12 tRNA(Cys) + 22 tRNA(Gln) + 25 tRNA(Glu) + 47 tRNA(Gly) + 12 tRNA(His) + 59 tRNA(Ile) + 71 tRNA(Leu) + 42 tRNA(Lys) + 23 tRNA(Met) + 60 tRNA(Phe) + 43 tRNA(Pro) + 52 tRNA(Ser) + 49 tRNA(Thr) + 26 tRNA(Trp) + 45 tRNA(Tyr) + 64 tRNA(Val) + YJL212C_peptide  (cytoplasm)

18600. r_YJL214W_peptide_translation
   2282 H2O + 1141 ATP + 1141 GTP + 37 Ala-tRNA(Ala) + 20 Arg-tRNA(Arg) + 21 Asn-tRNA(Asn) + 20 Asp-tRNA(Asp) + 18 Cys-tRNA(Cys) + 11 Gln-tRNA(Gln) + 32 Glu-tRNA(Glu) + 46 Gly-tRNA(Gly) + 4 His-tRNA(His) + 40 Ile-tRNA(Ile) + 42 Leu-tRNA(Leu) + 25 Lys-tRNA(Lys) + 22 Met-tRNA(Met) + 43 Phe-tRNA(Phe) + 21 Pro-tRNA(Pro) + 47 Ser-tRNA(Ser) + 36 Thr-tRNA(Thr) + 11 Trp-tRNA(Trp) + 27 Tyr-tRNA(Tyr) + 47 Val-tRNA(Val) -> 2282 H+ + 2282 phosphate + 1141 ADP + 1141 GDP + 37 tRNA(Ala) + 20 tRNA(Arg) + 21 tRNA(Asn) + 20 tRNA(Asp) + 18 tRNA(Cys) + 11 tRNA(Gln) + 32 tRNA(Glu) + 46 tRNA(Gly) + 4 tRNA(His) + 40 tRNA(Ile) + 42 tRNA(Leu) + 25 tRNA(Lys) + 22 tRNA(Met) + 43 tRNA(Phe) + 21 tRNA(Pro) + 47 tRNA(Ser) + 36 tRNA(Thr) + 11 tRNA(Trp) + 27 tRNA(Tyr) + 47 tRNA(Val) + YJL214W_peptide  (cytoplasm)

18601. r_YJL216C_peptide_translation
   2330 H2O + 1165 ATP + 1165 GTP + 28 Ala-tRNA(Ala) + 23 Arg-tRNA(Arg) + 35 Asn-tRNA(Asn) + 43 Asp-tRNA(Asp) + 7 Cys-tRNA(Cys) + 13 Gln-tRNA(Gln) + 46 Glu-tRNA(Glu) + 39 Gly-tRNA(Gly) + 14 His-tRNA(His) + 33 Ile-tRNA(Ile) + 31 Leu-tRNA(Leu) + 47 Lys-tRNA(Lys) + 17 Met-tRNA(Met) + 43 Phe-tRNA(Phe) + 29 Pro-tRNA(Pro) + 39 Ser-tRNA(Ser) + 25 Thr-tRNA(Thr) + 18 Trp-tRNA(Trp) + 25 Tyr-tRNA(Tyr) + 27 Val-tRNA(Val) -> 2330 H+ + 2330 phosphate + 1165 ADP + 1165 GDP + 28 tRNA(Ala) + 23 tRNA(Arg) + 35 tRNA(Asn) + 43 tRNA(Asp) + 7 tRNA(Cys) + 13 tRNA(Gln) + 46 tRNA(Glu) + 39 tRNA(Gly) + 14 tRNA(His) + 33 tRNA(Ile) + 31 tRNA(Leu) + 47 tRNA(Lys) + 17 tRNA(Met) + 43 tRNA(Phe) + 29 tRNA(Pro) + 39 tRNA(Ser) + 25 tRNA(Thr) + 18 tRNA(Trp) + 25 tRNA(Tyr) + 27 tRNA(Val) + YJL216C_peptide  (cytoplasm)

18602. r_YJL219W_peptide_translation
   2274 H2O + 1137 ATP + 1137 GTP + 38 Ala-tRNA(Ala) + 20 Arg-tRNA(Arg) + 24 Asn-tRNA(Asn) + 21 Asp-tRNA(Asp) + 11 Cys-tRNA(Cys) + 16 Gln-tRNA(Gln) + 19 Glu-tRNA(Glu) + 51 Gly-tRNA(Gly) + 4 His-tRNA(His) + 46 Ile-tRNA(Ile) + 45 Leu-tRNA(Leu) + 25 Lys-tRNA(Lys) + 18 Met-tRNA(Met) + 42 Phe-tRNA(Phe) + 18 Pro-tRNA(Pro) + 47 Ser-tRNA(Ser) + 42 Thr-tRNA(Thr) + 13 Trp-tRNA(Trp) + 25 Tyr-tRNA(Tyr) + 43 Val-tRNA(Val) -> 2274 H+ + 2274 phosphate + 1137 ADP + 1137 GDP + 38 tRNA(Ala) + 20 tRNA(Arg) + 24 tRNA(Asn) + 21 tRNA(Asp) + 11 tRNA(Cys) + 16 tRNA(Gln) + 19 tRNA(Glu) + 51 tRNA(Gly) + 4 tRNA(His) + 46 tRNA(Ile) + 45 tRNA(Leu) + 25 tRNA(Lys) + 18 tRNA(Met) + 42 tRNA(Phe) + 18 tRNA(Pro) + 47 tRNA(Ser) + 42 tRNA(Thr) + 13 tRNA(Trp) + 25 tRNA(Tyr) + 43 tRNA(Val) + YJL219W_peptide  (cytoplasm)

18603. r_YJL221C_peptide_translation
   2362 H2O + 1181 ATP + 1181 GTP + 29 Ala-tRNA(Ala) + 30 Arg-tRNA(Arg) + 36 Asn-tRNA(Asn) + 42 Asp-tRNA(Asp) + 5 Cys-tRNA(Cys) + 11 Gln-tRNA(Gln) + 50 Glu-tRNA(Glu) + 33 Gly-tRNA(Gly) + 14 His-tRNA(His) + 34 Ile-tRNA(Ile) + 38 Leu-tRNA(Leu) + 44 Lys-tRNA(Lys) + 11 Met-tRNA(Met) + 36 Phe-tRNA(Phe) + 30 Pro-tRNA(Pro) + 50 Ser-tRNA(Ser) + 29 Thr-tRNA(Thr) + 20 Trp-tRNA(Trp) + 27 Tyr-tRNA(Tyr) + 21 Val-tRNA(Val) -> 2362 H+ + 2362 phosphate + 1181 ADP + 1181 GDP + 29 tRNA(Ala) + 30 tRNA(Arg) + 36 tRNA(Asn) + 42 tRNA(Asp) + 5 tRNA(Cys) + 11 tRNA(Gln) + 50 tRNA(Glu) + 33 tRNA(Gly) + 14 tRNA(His) + 34 tRNA(Ile) + 38 tRNA(Leu) + 44 tRNA(Lys) + 11 tRNA(Met) + 36 tRNA(Phe) + 30 tRNA(Pro) + 50 tRNA(Ser) + 29 tRNA(Thr) + 20 tRNA(Trp) + 27 tRNA(Tyr) + 21 tRNA(Val) + YJL221C_peptide  (cytoplasm)

18604. r_YJR001W_peptide_translation
   2414 H2O + 1207 ATP + 1207 GTP + 43 Ala-tRNA(Ala) + 28 Arg-tRNA(Arg) + 29 Asn-tRNA(Asn) + 31 Asp-tRNA(Asp) + 14 Cys-tRNA(Cys) + 10 Gln-tRNA(Gln) + 16 Glu-tRNA(Glu) + 44 Gly-tRNA(Gly) + 8 His-tRNA(His) + 51 Ile-tRNA(Ile) + 72 Leu-tRNA(Leu) + 24 Lys-tRNA(Lys) + 14 Met-tRNA(Met) + 34 Phe-tRNA(Phe) + 29 Pro-tRNA(Pro) + 54 Ser-tRNA(Ser) + 43 Thr-tRNA(Thr) + 5 Trp-tRNA(Trp) + 12 Tyr-tRNA(Tyr) + 42 Val-tRNA(Val) -> 2414 H+ + 2414 phosphate + 1207 ADP + 1207 GDP + 43 tRNA(Ala) + 28 tRNA(Arg) + 29 tRNA(Asn) + 31 tRNA(Asp) + 14 tRNA(Cys) + 10 tRNA(Gln) + 16 tRNA(Glu) + 44 tRNA(Gly) + 8 tRNA(His) + 51 tRNA(Ile) + 72 tRNA(Leu) + 24 tRNA(Lys) + 14 tRNA(Met) + 34 tRNA(Phe) + 29 tRNA(Pro) + 54 tRNA(Ser) + 43 tRNA(Thr) + 5 tRNA(Trp) + 12 tRNA(Tyr) + 42 tRNA(Val) + YJR001W_peptide  (cytoplasm)

18605. r_YJR009C_peptide_translation
   1334 H2O + 667 ATP + 667 GTP + 33 Ala-tRNA(Ala) + 11 Arg-tRNA(Arg) + 14 Asn-tRNA(Asn) + 24 Asp-tRNA(Asp) + 2 Cys-tRNA(Cys) + 6 Gln-tRNA(Gln) + 15 Glu-tRNA(Glu) + 25 Gly-tRNA(Gly) + 8 His-tRNA(His) + 20 Ile-tRNA(Ile) + 21 Leu-tRNA(Leu) + 26 Lys-tRNA(Lys) + 9 Met-tRNA(Met) + 11 Phe-tRNA(Phe) + 11 Pro-tRNA(Pro) + 25 Ser-tRNA(Ser) + 23 Thr-tRNA(Thr) + 3 Trp-tRNA(Trp) + 10 Tyr-tRNA(Tyr) + 36 Val-tRNA(Val) -> 1334 H+ + 1334 phosphate + 667 ADP + 667 GDP + 33 tRNA(Ala) + 11 tRNA(Arg) + 14 tRNA(Asn) + 24 tRNA(Asp) + 2 tRNA(Cys) + 6 tRNA(Gln) + 15 tRNA(Glu) + 25 tRNA(Gly) + 8 tRNA(His) + 20 tRNA(Ile) + 21 tRNA(Leu) + 26 tRNA(Lys) + 9 tRNA(Met) + 11 tRNA(Phe) + 11 tRNA(Pro) + 25 tRNA(Ser) + 23 tRNA(Thr) + 3 tRNA(Trp) + 10 tRNA(Tyr) + 36 tRNA(Val) + YJR009C_peptide  (cytoplasm)

18606. r_YJR010W_peptide_translation
   2050 H2O + 1025 ATP + 1025 GTP + 31 Ala-tRNA(Ala) + 32 Arg-tRNA(Arg) + 21 Asn-tRNA(Asn) + 36 Asp-tRNA(Asp) + Cys-tRNA(Cys) + 23 Gln-tRNA(Gln) + 32 Glu-tRNA(Glu) + 34 Gly-tRNA(Gly) + 14 His-tRNA(His) + 39 Ile-tRNA(Ile) + 52 Leu-tRNA(Leu) + 22 Lys-tRNA(Lys) + 6 Met-tRNA(Met) + 22 Phe-tRNA(Phe) + 30 Pro-tRNA(Pro) + 32 Ser-tRNA(Ser) + 24 Thr-tRNA(Thr) + 6 Trp-tRNA(Trp) + 19 Tyr-tRNA(Tyr) + 36 Val-tRNA(Val) -> 2050 H+ + 2050 phosphate + 1025 ADP + 1025 GDP + 31 tRNA(Ala) + 32 tRNA(Arg) + 21 tRNA(Asn) + 36 tRNA(Asp) + tRNA(Cys) + 23 tRNA(Gln) + 32 tRNA(Glu) + 34 tRNA(Gly) + 14 tRNA(His) + 39 tRNA(Ile) + 52 tRNA(Leu) + 22 tRNA(Lys) + 6 tRNA(Met) + 22 tRNA(Phe) + 30 tRNA(Pro) + 32 tRNA(Ser) + 24 tRNA(Thr) + 6 tRNA(Trp) + 19 tRNA(Tyr) + 36 tRNA(Val) + YJR010W_peptide  (cytoplasm)

18607. r_YJR013W_peptide_translation
   1618 H2O + 809 ATP + 809 GTP + 16 Ala-tRNA(Ala) + 15 Arg-tRNA(Arg) + 21 Asn-tRNA(Asn) + 11 Asp-tRNA(Asp) + 6 Cys-tRNA(Cys) + 13 Gln-tRNA(Gln) + 11 Glu-tRNA(Glu) + 26 Gly-tRNA(Gly) + 8 His-tRNA(His) + 30 Ile-tRNA(Ile) + 58 Leu-tRNA(Leu) + 18 Lys-tRNA(Lys) + 8 Met-tRNA(Met) + 32 Phe-tRNA(Phe) + 13 Pro-tRNA(Pro) + 20 Ser-tRNA(Ser) + 28 Thr-tRNA(Thr) + 13 Trp-tRNA(Trp) + 30 Tyr-tRNA(Tyr) + 27 Val-tRNA(Val) -> 1618 H+ + 1618 phosphate + 809 ADP + 809 GDP + 16 tRNA(Ala) + 15 tRNA(Arg) + 21 tRNA(Asn) + 11 tRNA(Asp) + 6 tRNA(Cys) + 13 tRNA(Gln) + 11 tRNA(Glu) + 26 tRNA(Gly) + 8 tRNA(His) + 30 tRNA(Ile) + 58 tRNA(Leu) + 18 tRNA(Lys) + 8 tRNA(Met) + 32 tRNA(Phe) + 13 tRNA(Pro) + 20 tRNA(Ser) + 28 tRNA(Thr) + 13 tRNA(Trp) + 30 tRNA(Tyr) + 27 tRNA(Val) + YJR013W_peptide  (cytoplasm)

18608. r_YJR016C_peptide_translation
   2346 H2O + 1173 ATP + 1173 GTP + 48 Ala-tRNA(Ala) + 21 Arg-tRNA(Arg) + 24 Asn-tRNA(Asn) + 25 Asp-tRNA(Asp) + 10 Cys-tRNA(Cys) + 16 Gln-tRNA(Gln) + 36 Glu-tRNA(Glu) + 64 Gly-tRNA(Gly) + 12 His-tRNA(His) + 41 Ile-tRNA(Ile) + 42 Leu-tRNA(Leu) + 42 Lys-tRNA(Lys) + 24 Met-tRNA(Met) + 16 Phe-tRNA(Phe) + 30 Pro-tRNA(Pro) + 45 Ser-tRNA(Ser) + 33 Thr-tRNA(Thr) + 3 Trp-tRNA(Trp) + 20 Tyr-tRNA(Tyr) + 34 Val-tRNA(Val) -> 2346 H+ + 2346 phosphate + 1173 ADP + 1173 GDP + 48 tRNA(Ala) + 21 tRNA(Arg) + 24 tRNA(Asn) + 25 tRNA(Asp) + 10 tRNA(Cys) + 16 tRNA(Gln) + 36 tRNA(Glu) + 64 tRNA(Gly) + 12 tRNA(His) + 41 tRNA(Ile) + 42 tRNA(Leu) + 42 tRNA(Lys) + 24 tRNA(Met) + 16 tRNA(Phe) + 30 tRNA(Pro) + 45 tRNA(Ser) + 33 tRNA(Thr) + 3 tRNA(Trp) + 20 tRNA(Tyr) + 34 tRNA(Val) + YJR016C_peptide  (cytoplasm)

18609. r_YJR019C_peptide_translation
   1402 H2O + 701 ATP + 701 GTP + 18 Ala-tRNA(Ala) + 15 Arg-tRNA(Arg) + 11 Asn-tRNA(Asn) + 18 Asp-tRNA(Asp) + Cys-tRNA(Cys) + 17 Gln-tRNA(Gln) + 14 Glu-tRNA(Glu) + 15 Gly-tRNA(Gly) + 20 His-tRNA(His) + 16 Ile-tRNA(Ile) + 32 Leu-tRNA(Leu) + 21 Lys-tRNA(Lys) + 9 Met-tRNA(Met) + 20 Phe-tRNA(Phe) + 21 Pro-tRNA(Pro) + 36 Ser-tRNA(Ser) + 19 Thr-tRNA(Thr) + 3 Trp-tRNA(Trp) + 23 Tyr-tRNA(Tyr) + 21 Val-tRNA(Val) -> 1402 H+ + 1402 phosphate + 701 ADP + 701 GDP + 18 tRNA(Ala) + 15 tRNA(Arg) + 11 tRNA(Asn) + 18 tRNA(Asp) + tRNA(Cys) + 17 tRNA(Gln) + 14 tRNA(Glu) + 15 tRNA(Gly) + 20 tRNA(His) + 16 tRNA(Ile) + 32 tRNA(Leu) + 21 tRNA(Lys) + 9 tRNA(Met) + 20 tRNA(Phe) + 21 tRNA(Pro) + 36 tRNA(Ser) + 19 tRNA(Thr) + 3 tRNA(Trp) + 23 tRNA(Tyr) + 21 tRNA(Val) + YJR019C_peptide  (cytoplasm)

18610. r_YJR024C_peptide_translation
   982 H2O + 491 ATP + 491 GTP + 17 Ala-tRNA(Ala) + 4 Arg-tRNA(Arg) + 10 Asn-tRNA(Asn) + 17 Asp-tRNA(Asp) + 9 Cys-tRNA(Cys) + 8 Gln-tRNA(Gln) + 12 Glu-tRNA(Glu) + 13 Gly-tRNA(Gly) + 9 His-tRNA(His) + 24 Ile-tRNA(Ile) + 19 Leu-tRNA(Leu) + 21 Lys-tRNA(Lys) + 10 Met-tRNA(Met) + 11 Phe-tRNA(Phe) + 17 Pro-tRNA(Pro) + 12 Ser-tRNA(Ser) + 12 Thr-tRNA(Thr) + 2 Trp-tRNA(Trp) + 9 Tyr-tRNA(Tyr) + 9 Val-tRNA(Val) -> 982 H+ + 982 phosphate + 491 ADP + 491 GDP + 17 tRNA(Ala) + 4 tRNA(Arg) + 10 tRNA(Asn) + 17 tRNA(Asp) + 9 tRNA(Cys) + 8 tRNA(Gln) + 12 tRNA(Glu) + 13 tRNA(Gly) + 9 tRNA(His) + 24 tRNA(Ile) + 19 tRNA(Leu) + 21 tRNA(Lys) + 10 tRNA(Met) + 11 tRNA(Phe) + 17 tRNA(Pro) + 12 tRNA(Ser) + 12 tRNA(Thr) + 2 tRNA(Trp) + 9 tRNA(Tyr) + 9 tRNA(Val) + YJR024C_peptide  (cytoplasm)

18611. r_YJR025C_peptide_translation
   714 H2O + 357 ATP + 357 GTP + 4 Ala-tRNA(Ala) + 7 Arg-tRNA(Arg) + 13 Asn-tRNA(Asn) + 11 Asp-tRNA(Asp) + 5 Cys-tRNA(Cys) + 6 Gln-tRNA(Gln) + 14 Glu-tRNA(Glu) + 13 Gly-tRNA(Gly) + 6 His-tRNA(His) + 11 Ile-tRNA(Ile) + 13 Leu-tRNA(Leu) + 12 Lys-tRNA(Lys) + 5 Met-tRNA(Met) + 7 Phe-tRNA(Phe) + 12 Pro-tRNA(Pro) + 6 Ser-tRNA(Ser) + 10 Thr-tRNA(Thr) + 3 Trp-tRNA(Trp) + 6 Tyr-tRNA(Tyr) + 14 Val-tRNA(Val) -> 714 H+ + 714 phosphate + 357 ADP + 357 GDP + 4 tRNA(Ala) + 7 tRNA(Arg) + 13 tRNA(Asn) + 11 tRNA(Asp) + 5 tRNA(Cys) + 6 tRNA(Gln) + 14 tRNA(Glu) + 13 tRNA(Gly) + 6 tRNA(His) + 11 tRNA(Ile) + 13 tRNA(Leu) + 12 tRNA(Lys) + 5 tRNA(Met) + 7 tRNA(Phe) + 12 tRNA(Pro) + 6 tRNA(Ser) + 10 tRNA(Thr) + 3 tRNA(Trp) + 6 tRNA(Tyr) + 14 tRNA(Val) + YJR025C_peptide  (cytoplasm)

18612. r_YJR040W_peptide_translation
   3122 H2O + 1561 ATP + 1561 GTP + 49 Ala-tRNA(Ala) + 31 Arg-tRNA(Arg) + 35 Asn-tRNA(Asn) + 24 Asp-tRNA(Asp) + 14 Cys-tRNA(Cys) + 16 Gln-tRNA(Gln) + 52 Glu-tRNA(Glu) + 50 Gly-tRNA(Gly) + 13 His-tRNA(His) + 68 Ile-tRNA(Ile) + 78 Leu-tRNA(Leu) + 43 Lys-tRNA(Lys) + 18 Met-tRNA(Met) + 50 Phe-tRNA(Phe) + 22 Pro-tRNA(Pro) + 58 Ser-tRNA(Ser) + 57 Thr-tRNA(Thr) + 12 Trp-tRNA(Trp) + 30 Tyr-tRNA(Tyr) + 60 Val-tRNA(Val) -> 3122 H+ + 3122 phosphate + 1561 ADP + 1561 GDP + 49 tRNA(Ala) + 31 tRNA(Arg) + 35 tRNA(Asn) + 24 tRNA(Asp) + 14 tRNA(Cys) + 16 tRNA(Gln) + 52 tRNA(Glu) + 50 tRNA(Gly) + 13 tRNA(His) + 68 tRNA(Ile) + 78 tRNA(Leu) + 43 tRNA(Lys) + 18 tRNA(Met) + 50 tRNA(Phe) + 22 tRNA(Pro) + 58 tRNA(Ser) + 57 tRNA(Thr) + 12 tRNA(Trp) + 30 tRNA(Tyr) + 60 tRNA(Val) + YJR040W_peptide  (cytoplasm)

18613. r_YJR048W_peptide_translation
   442 H2O + 221 ATP + 221 GTP + 7 Ala-tRNA(Ala) + 3 Arg-tRNA(Arg) + 7 Asn-tRNA(Asn) + 4 Asp-tRNA(Asp) + 3 Cys-tRNA(Cys) + 2 Gln-tRNA(Gln) + 7 Glu-tRNA(Glu) + 12 Gly-tRNA(Gly) + 4 His-tRNA(His) + 4 Ile-tRNA(Ile) + 8 Leu-tRNA(Leu) + 16 Lys-tRNA(Lys) + 4 Met-tRNA(Met) + 4 Phe-tRNA(Phe) + 4 Pro-tRNA(Pro) + 4 Ser-tRNA(Ser) + 8 Thr-tRNA(Thr) + Trp-tRNA(Trp) + 5 Tyr-tRNA(Tyr) + 3 Val-tRNA(Val) -> 442 H+ + 442 phosphate + 221 ADP + 221 GDP + 7 tRNA(Ala) + 3 tRNA(Arg) + 7 tRNA(Asn) + 4 tRNA(Asp) + 3 tRNA(Cys) + 2 tRNA(Gln) + 7 tRNA(Glu) + 12 tRNA(Gly) + 4 tRNA(His) + 4 tRNA(Ile) + 8 tRNA(Leu) + 16 tRNA(Lys) + 4 tRNA(Met) + 4 tRNA(Phe) + 4 tRNA(Pro) + 4 tRNA(Ser) + 8 tRNA(Thr) + tRNA(Trp) + 5 tRNA(Tyr) + 3 tRNA(Val) + YJR048W_peptide  (cytoplasm)

18614. r_YJR049C_peptide_translation
   2126 H2O + 1063 ATP + 1063 GTP + 30 Ala-tRNA(Ala) + 29 Arg-tRNA(Arg) + 40 Asn-tRNA(Asn) + 32 Asp-tRNA(Asp) + 9 Cys-tRNA(Cys) + 13 Gln-tRNA(Gln) + 36 Glu-tRNA(Glu) + 26 Gly-tRNA(Gly) + 14 His-tRNA(His) + 28 Ile-tRNA(Ile) + 44 Leu-tRNA(Leu) + 37 Lys-tRNA(Lys) + 14 Met-tRNA(Met) + 22 Phe-tRNA(Phe) + 22 Pro-tRNA(Pro) + 54 Ser-tRNA(Ser) + 28 Thr-tRNA(Thr) + 5 Trp-tRNA(Trp) + 11 Tyr-tRNA(Tyr) + 37 Val-tRNA(Val) -> 2126 H+ + 2126 phosphate + 1063 ADP + 1063 GDP + 30 tRNA(Ala) + 29 tRNA(Arg) + 40 tRNA(Asn) + 32 tRNA(Asp) + 9 tRNA(Cys) + 13 tRNA(Gln) + 36 tRNA(Glu) + 26 tRNA(Gly) + 14 tRNA(His) + 28 tRNA(Ile) + 44 tRNA(Leu) + 37 tRNA(Lys) + 14 tRNA(Met) + 22 tRNA(Phe) + 22 tRNA(Pro) + 54 tRNA(Ser) + 28 tRNA(Thr) + 5 tRNA(Trp) + 11 tRNA(Tyr) + 37 tRNA(Val) + YJR049C_peptide  (cytoplasm)

18615. r_YJR051W_peptide_translation
   2010 H2O + 1005 ATP + 1005 GTP + 22 Ala-tRNA(Ala) + 20 Arg-tRNA(Arg) + 30 Asn-tRNA(Asn) + 29 Asp-tRNA(Asp) + 3 Cys-tRNA(Cys) + 17 Gln-tRNA(Gln) + 23 Glu-tRNA(Glu) + 40 Gly-tRNA(Gly) + 12 His-tRNA(His) + 34 Ile-tRNA(Ile) + 51 Leu-tRNA(Leu) + 40 Lys-tRNA(Lys) + 14 Met-tRNA(Met) + 16 Phe-tRNA(Phe) + 15 Pro-tRNA(Pro) + 45 Ser-tRNA(Ser) + 35 Thr-tRNA(Thr) + 2 Trp-tRNA(Trp) + 12 Tyr-tRNA(Tyr) + 42 Val-tRNA(Val) -> 2010 H+ + 2010 phosphate + 1005 ADP + 1005 GDP + 22 tRNA(Ala) + 20 tRNA(Arg) + 30 tRNA(Asn) + 29 tRNA(Asp) + 3 tRNA(Cys) + 17 tRNA(Gln) + 23 tRNA(Glu) + 40 tRNA(Gly) + 12 tRNA(His) + 34 tRNA(Ile) + 51 tRNA(Leu) + 40 tRNA(Lys) + 14 tRNA(Met) + 16 tRNA(Phe) + 15 tRNA(Pro) + 45 tRNA(Ser) + 35 tRNA(Thr) + 2 tRNA(Trp) + 12 tRNA(Tyr) + 42 tRNA(Val) + YJR051W_peptide  (cytoplasm)

18616. r_YJR057W_peptide_translation
   870 H2O + 435 ATP + 435 GTP + 7 Ala-tRNA(Ala) + 8 Arg-tRNA(Arg) + 9 Asn-tRNA(Asn) + 19 Asp-tRNA(Asp) + 3 Cys-tRNA(Cys) + 10 Gln-tRNA(Gln) + 14 Glu-tRNA(Glu) + 15 Gly-tRNA(Gly) + 3 His-tRNA(His) + 16 Ile-tRNA(Ile) + 25 Leu-tRNA(Leu) + 21 Lys-tRNA(Lys) + 6 Met-tRNA(Met) + 10 Phe-tRNA(Phe) + 5 Pro-tRNA(Pro) + 11 Ser-tRNA(Ser) + 13 Thr-tRNA(Thr) + 3 Trp-tRNA(Trp) + 6 Tyr-tRNA(Tyr) + 13 Val-tRNA(Val) -> 870 H+ + 870 phosphate + 435 ADP + 435 GDP + 7 tRNA(Ala) + 8 tRNA(Arg) + 9 tRNA(Asn) + 19 tRNA(Asp) + 3 tRNA(Cys) + 10 tRNA(Gln) + 14 tRNA(Glu) + 15 tRNA(Gly) + 3 tRNA(His) + 16 tRNA(Ile) + 25 tRNA(Leu) + 21 tRNA(Lys) + 6 tRNA(Met) + 10 tRNA(Phe) + 5 tRNA(Pro) + 11 tRNA(Ser) + 13 tRNA(Thr) + 3 tRNA(Trp) + 6 tRNA(Tyr) + 13 tRNA(Val) + YJR057W_peptide  (cytoplasm)

18617. r_YJR069C_peptide_translation
   794 H2O + 397 ATP + 397 GTP + 18 Ala-tRNA(Ala) + 5 Arg-tRNA(Arg) + 14 Asn-tRNA(Asn) + 11 Asp-tRNA(Asp) + Cys-tRNA(Cys) + 7 Gln-tRNA(Gln) + 16 Glu-tRNA(Glu) + 14 Gly-tRNA(Gly) + 4 His-tRNA(His) + 12 Ile-tRNA(Ile) + 16 Leu-tRNA(Leu) + 17 Lys-tRNA(Lys) + 5 Met-tRNA(Met) + 15 Phe-tRNA(Phe) + 6 Pro-tRNA(Pro) + 9 Ser-tRNA(Ser) + 11 Thr-tRNA(Thr) + 2 Trp-tRNA(Trp) + 5 Tyr-tRNA(Tyr) + 10 Val-tRNA(Val) -> 794 H+ + 794 phosphate + 397 ADP + 397 GDP + 18 tRNA(Ala) + 5 tRNA(Arg) + 14 tRNA(Asn) + 11 tRNA(Asp) + tRNA(Cys) + 7 tRNA(Gln) + 16 tRNA(Glu) + 14 tRNA(Gly) + 4 tRNA(His) + 12 tRNA(Ile) + 16 tRNA(Leu) + 17 tRNA(Lys) + 5 tRNA(Met) + 15 tRNA(Phe) + 6 tRNA(Pro) + 9 tRNA(Ser) + 11 tRNA(Thr) + 2 tRNA(Trp) + 5 tRNA(Tyr) + 10 tRNA(Val) + YJR069C_peptide  (cytoplasm)

18618. r_YJR073C_peptide_translation
   830 H2O + 415 ATP + 415 GTP + 14 Ala-tRNA(Ala) + 7 Arg-tRNA(Arg) + 8 Asn-tRNA(Asn) + 5 Asp-tRNA(Asp) + 4 Cys-tRNA(Cys) + 8 Gln-tRNA(Gln) + 9 Glu-tRNA(Glu) + 17 Gly-tRNA(Gly) + 3 His-tRNA(His) + 14 Ile-tRNA(Ile) + 21 Leu-tRNA(Leu) + 13 Lys-tRNA(Lys) + 13 Met-tRNA(Met) + 11 Phe-tRNA(Phe) + 6 Pro-tRNA(Pro) + 14 Ser-tRNA(Ser) + 11 Thr-tRNA(Thr) + 3 Trp-tRNA(Trp) + 11 Tyr-tRNA(Tyr) + 15 Val-tRNA(Val) -> 830 H+ + 830 phosphate + 415 ADP + 415 GDP + 14 tRNA(Ala) + 7 tRNA(Arg) + 8 tRNA(Asn) + 5 tRNA(Asp) + 4 tRNA(Cys) + 8 tRNA(Gln) + 9 tRNA(Glu) + 17 tRNA(Gly) + 3 tRNA(His) + 14 tRNA(Ile) + 21 tRNA(Leu) + 13 tRNA(Lys) + 13 tRNA(Met) + 11 tRNA(Phe) + 6 tRNA(Pro) + 14 tRNA(Ser) + 11 tRNA(Thr) + 3 tRNA(Trp) + 11 tRNA(Tyr) + 15 tRNA(Val) + YJR073C_peptide  (cytoplasm)

18619. r_YJR077C_peptide_translation
   1250 H2O + 625 ATP + 625 GTP + 30 Ala-tRNA(Ala) + 7 Arg-tRNA(Arg) + 7 Asn-tRNA(Asn) + 6 Asp-tRNA(Asp) + 3 Cys-tRNA(Cys) + 12 Gln-tRNA(Gln) + 11 Glu-tRNA(Glu) + 39 Gly-tRNA(Gly) + 2 His-tRNA(His) + 19 Ile-tRNA(Ile) + 34 Leu-tRNA(Leu) + 19 Lys-tRNA(Lys) + 8 Met-tRNA(Met) + 22 Phe-tRNA(Phe) + 15 Pro-tRNA(Pro) + 28 Ser-tRNA(Ser) + 20 Thr-tRNA(Thr) + 13 Tyr-tRNA(Tyr) + 17 Val-tRNA(Val) -> 1250 H+ + 1250 phosphate + 625 ADP + 625 GDP + 30 tRNA(Ala) + 7 tRNA(Arg) + 7 tRNA(Asn) + 6 tRNA(Asp) + 3 tRNA(Cys) + 12 tRNA(Gln) + 11 tRNA(Glu) + 39 tRNA(Gly) + 2 tRNA(His) + 19 tRNA(Ile) + 34 tRNA(Leu) + 19 tRNA(Lys) + 8 tRNA(Met) + 22 tRNA(Phe) + 15 tRNA(Pro) + 28 tRNA(Ser) + 20 tRNA(Thr) + 13 tRNA(Tyr) + 17 tRNA(Val) + YJR077C_peptide  (cytoplasm)

18620. r_YJR078W_peptide_translation
   1818 H2O + 909 ATP + 909 GTP + 27 Ala-tRNA(Ala) + 26 Arg-tRNA(Arg) + 23 Asn-tRNA(Asn) + 23 Asp-tRNA(Asp) + 10 Cys-tRNA(Cys) + 12 Gln-tRNA(Gln) + 28 Glu-tRNA(Glu) + 31 Gly-tRNA(Gly) + 14 His-tRNA(His) + 31 Ile-tRNA(Ile) + 50 Leu-tRNA(Leu) + 28 Lys-tRNA(Lys) + 13 Met-tRNA(Met) + 13 Phe-tRNA(Phe) + 20 Pro-tRNA(Pro) + 34 Ser-tRNA(Ser) + 27 Thr-tRNA(Thr) + 5 Trp-tRNA(Trp) + 15 Tyr-tRNA(Tyr) + 24 Val-tRNA(Val) -> 1818 H+ + 1818 phosphate + 909 ADP + 909 GDP + 27 tRNA(Ala) + 26 tRNA(Arg) + 23 tRNA(Asn) + 23 tRNA(Asp) + 10 tRNA(Cys) + 12 tRNA(Gln) + 28 tRNA(Glu) + 31 tRNA(Gly) + 14 tRNA(His) + 31 tRNA(Ile) + 50 tRNA(Leu) + 28 tRNA(Lys) + 13 tRNA(Met) + 13 tRNA(Phe) + 20 tRNA(Pro) + 34 tRNA(Ser) + 27 tRNA(Thr) + 5 tRNA(Trp) + 15 tRNA(Tyr) + 24 tRNA(Val) + YJR078W_peptide  (cytoplasm)

18621. r_YJR095W_peptide_translation
   1294 H2O + 647 ATP + 647 GTP + 28 Ala-tRNA(Ala) + 14 Arg-tRNA(Arg) + 13 Asn-tRNA(Asn) + 5 Asp-tRNA(Asp) + 3 Cys-tRNA(Cys) + 13 Gln-tRNA(Gln) + 18 Glu-tRNA(Glu) + 28 Gly-tRNA(Gly) + 7 His-tRNA(His) + 25 Ile-tRNA(Ile) + 27 Leu-tRNA(Leu) + 28 Lys-tRNA(Lys) + 9 Met-tRNA(Met) + 12 Phe-tRNA(Phe) + 17 Pro-tRNA(Pro) + 17 Ser-tRNA(Ser) + 21 Thr-tRNA(Thr) + Trp-tRNA(Trp) + 13 Tyr-tRNA(Tyr) + 24 Val-tRNA(Val) -> 1294 H+ + 1294 phosphate + 647 ADP + 647 GDP + 28 tRNA(Ala) + 14 tRNA(Arg) + 13 tRNA(Asn) + 5 tRNA(Asp) + 3 tRNA(Cys) + 13 tRNA(Gln) + 18 tRNA(Glu) + 28 tRNA(Gly) + 7 tRNA(His) + 25 tRNA(Ile) + 27 tRNA(Leu) + 28 tRNA(Lys) + 9 tRNA(Met) + 12 tRNA(Phe) + 17 tRNA(Pro) + 17 tRNA(Ser) + 21 tRNA(Thr) + tRNA(Trp) + 13 tRNA(Tyr) + 24 tRNA(Val) + YJR095W_peptide  (cytoplasm)

18622. r_YJR103W_peptide_translation
   2318 H2O + 1159 ATP + 1159 GTP + 24 Ala-tRNA(Ala) + 28 Arg-tRNA(Arg) + 25 Asn-tRNA(Asn) + 33 Asp-tRNA(Asp) + 8 Cys-tRNA(Cys) + 17 Gln-tRNA(Gln) + 48 Glu-tRNA(Glu) + 50 Gly-tRNA(Gly) + 19 His-tRNA(His) + 41 Ile-tRNA(Ile) + 58 Leu-tRNA(Leu) + 32 Lys-tRNA(Lys) + 15 Met-tRNA(Met) + 16 Phe-tRNA(Phe) + 25 Pro-tRNA(Pro) + 38 Ser-tRNA(Ser) + 31 Thr-tRNA(Thr) + 7 Trp-tRNA(Trp) + 17 Tyr-tRNA(Tyr) + 47 Val-tRNA(Val) -> 2318 H+ + 2318 phosphate + 1159 ADP + 1159 GDP + 24 tRNA(Ala) + 28 tRNA(Arg) + 25 tRNA(Asn) + 33 tRNA(Asp) + 8 tRNA(Cys) + 17 tRNA(Gln) + 48 tRNA(Glu) + 50 tRNA(Gly) + 19 tRNA(His) + 41 tRNA(Ile) + 58 tRNA(Leu) + 32 tRNA(Lys) + 15 tRNA(Met) + 16 tRNA(Phe) + 25 tRNA(Pro) + 38 tRNA(Ser) + 31 tRNA(Thr) + 7 tRNA(Trp) + 17 tRNA(Tyr) + 47 tRNA(Val) + YJR103W_peptide  (cytoplasm)

18623. r_YJR104C_peptide_translation
   622 H2O + 311 ATP + 311 GTP + 13 Ala-tRNA(Ala) + 4 Arg-tRNA(Arg) + 8 Asn-tRNA(Asn) + 9 Asp-tRNA(Asp) + 2 Cys-tRNA(Cys) + 3 Gln-tRNA(Gln) + 10 Glu-tRNA(Glu) + 22 Gly-tRNA(Gly) + 6 His-tRNA(His) + 6 Ile-tRNA(Ile) + 6 Leu-tRNA(Leu) + 10 Lys-tRNA(Lys) + 3 Met-tRNA(Met) + 6 Phe-tRNA(Phe) + 8 Pro-tRNA(Pro) + 11 Ser-tRNA(Ser) + 10 Thr-tRNA(Thr) + Tyr-tRNA(Tyr) + 17 Val-tRNA(Val) -> 622 H+ + 622 phosphate + 311 ADP + 311 GDP + 13 tRNA(Ala) + 4 tRNA(Arg) + 8 tRNA(Asn) + 9 tRNA(Asp) + 2 tRNA(Cys) + 3 tRNA(Gln) + 10 tRNA(Glu) + 22 tRNA(Gly) + 6 tRNA(His) + 6 tRNA(Ile) + 6 tRNA(Leu) + 10 tRNA(Lys) + 3 tRNA(Met) + 6 tRNA(Phe) + 8 tRNA(Pro) + 11 tRNA(Ser) + 10 tRNA(Thr) + tRNA(Tyr) + 17 tRNA(Val) + YJR104C_peptide  (cytoplasm)

18624. r_YJR105W_peptide_translation
   1366 H2O + 683 ATP + 683 GTP + 41 Ala-tRNA(Ala) + 5 Arg-tRNA(Arg) + 13 Asn-tRNA(Asn) + 23 Asp-tRNA(Asp) + 3 Cys-tRNA(Cys) + 11 Gln-tRNA(Gln) + 19 Glu-tRNA(Glu) + 27 Gly-tRNA(Gly) + 7 His-tRNA(His) + 16 Ile-tRNA(Ile) + 31 Leu-tRNA(Leu) + 24 Lys-tRNA(Lys) + 7 Met-tRNA(Met) + 17 Phe-tRNA(Phe) + 15 Pro-tRNA(Pro) + 22 Ser-tRNA(Ser) + 19 Thr-tRNA(Thr) + 2 Trp-tRNA(Trp) + 10 Tyr-tRNA(Tyr) + 29 Val-tRNA(Val) -> 1366 H+ + 1366 phosphate + 683 ADP + 683 GDP + 41 tRNA(Ala) + 5 tRNA(Arg) + 13 tRNA(Asn) + 23 tRNA(Asp) + 3 tRNA(Cys) + 11 tRNA(Gln) + 19 tRNA(Glu) + 27 tRNA(Gly) + 7 tRNA(His) + 16 tRNA(Ile) + 31 tRNA(Leu) + 24 tRNA(Lys) + 7 tRNA(Met) + 17 tRNA(Phe) + 15 tRNA(Pro) + 22 tRNA(Ser) + 19 tRNA(Thr) + 2 tRNA(Trp) + 10 tRNA(Tyr) + 29 tRNA(Val) + YJR105W_peptide  (cytoplasm)

18625. r_YJR109C_peptide_translation
   4478 H2O + 2239 ATP + 2239 GTP + 91 Ala-tRNA(Ala) + 41 Arg-tRNA(Arg) + 57 Asn-tRNA(Asn) + 65 Asp-tRNA(Asp) + 11 Cys-tRNA(Cys) + 33 Gln-tRNA(Gln) + 82 Glu-tRNA(Glu) + 66 Gly-tRNA(Gly) + 16 His-tRNA(His) + 84 Ile-tRNA(Ile) + 102 Leu-tRNA(Leu) + 75 Lys-tRNA(Lys) + 20 Met-tRNA(Met) + 45 Phe-tRNA(Phe) + 47 Pro-tRNA(Pro) + 83 Ser-tRNA(Ser) + 62 Thr-tRNA(Thr) + 8 Trp-tRNA(Trp) + 44 Tyr-tRNA(Tyr) + 87 Val-tRNA(Val) -> 4478 H+ + 4478 phosphate + 2239 ADP + 2239 GDP + 91 tRNA(Ala) + 41 tRNA(Arg) + 57 tRNA(Asn) + 65 tRNA(Asp) + 11 tRNA(Cys) + 33 tRNA(Gln) + 82 tRNA(Glu) + 66 tRNA(Gly) + 16 tRNA(His) + 84 tRNA(Ile) + 102 tRNA(Leu) + 75 tRNA(Lys) + 20 tRNA(Met) + 45 tRNA(Phe) + 47 tRNA(Pro) + 83 tRNA(Ser) + 62 tRNA(Thr) + 8 tRNA(Trp) + 44 tRNA(Tyr) + 87 tRNA(Val) + YJR109C_peptide  (cytoplasm)

18626. r_YJR110W_peptide_translation
   2758 H2O + 1379 ATP + 1379 GTP + 15 Ala-tRNA(Ala) + 36 Arg-tRNA(Arg) + 52 Asn-tRNA(Asn) + 49 Asp-tRNA(Asp) + 10 Cys-tRNA(Cys) + 31 Gln-tRNA(Gln) + 36 Glu-tRNA(Glu) + 33 Gly-tRNA(Gly) + 22 His-tRNA(His) + 39 Ile-tRNA(Ile) + 75 Leu-tRNA(Leu) + 49 Lys-tRNA(Lys) + 12 Met-tRNA(Met) + 41 Phe-tRNA(Phe) + 24 Pro-tRNA(Pro) + 58 Ser-tRNA(Ser) + 35 Thr-tRNA(Thr) + 13 Trp-tRNA(Trp) + 23 Tyr-tRNA(Tyr) + 36 Val-tRNA(Val) -> 2758 H+ + 2758 phosphate + 1379 ADP + 1379 GDP + 15 tRNA(Ala) + 36 tRNA(Arg) + 52 tRNA(Asn) + 49 tRNA(Asp) + 10 tRNA(Cys) + 31 tRNA(Gln) + 36 tRNA(Glu) + 33 tRNA(Gly) + 22 tRNA(His) + 39 tRNA(Ile) + 75 tRNA(Leu) + 49 tRNA(Lys) + 12 tRNA(Met) + 41 tRNA(Phe) + 24 tRNA(Pro) + 58 tRNA(Ser) + 35 tRNA(Thr) + 13 tRNA(Trp) + 23 tRNA(Tyr) + 36 tRNA(Val) + YJR110W_peptide  (cytoplasm)

18627. r_YJR121W_peptide_translation
   2050 H2O + 1025 ATP + 1025 GTP + 54 Ala-tRNA(Ala) + 25 Arg-tRNA(Arg) + 11 Asn-tRNA(Asn) + 25 Asp-tRNA(Asp) + Cys-tRNA(Cys) + 20 Gln-tRNA(Gln) + 38 Glu-tRNA(Glu) + 46 Gly-tRNA(Gly) + 7 His-tRNA(His) + 34 Ile-tRNA(Ile) + 48 Leu-tRNA(Leu) + 29 Lys-tRNA(Lys) + 9 Met-tRNA(Met) + 18 Phe-tRNA(Phe) + 25 Pro-tRNA(Pro) + 28 Ser-tRNA(Ser) + 37 Thr-tRNA(Thr) + Trp-tRNA(Trp) + 11 Tyr-tRNA(Tyr) + 45 Val-tRNA(Val) -> 2050 H+ + 2050 phosphate + 1025 ADP + 1025 GDP + 54 tRNA(Ala) + 25 tRNA(Arg) + 11 tRNA(Asn) + 25 tRNA(Asp) + tRNA(Cys) + 20 tRNA(Gln) + 38 tRNA(Glu) + 46 tRNA(Gly) + 7 tRNA(His) + 34 tRNA(Ile) + 48 tRNA(Leu) + 29 tRNA(Lys) + 9 tRNA(Met) + 18 tRNA(Phe) + 25 tRNA(Pro) + 28 tRNA(Ser) + 37 tRNA(Thr) + tRNA(Trp) + 11 tRNA(Tyr) + 45 tRNA(Val) + YJR121W_peptide  (cytoplasm)

18628. r_YJR130C_peptide_translation
   2562 H2O + 1281 ATP + 1281 GTP + 30 Ala-tRNA(Ala) + 28 Arg-tRNA(Arg) + 37 Asn-tRNA(Asn) + 35 Asp-tRNA(Asp) + 14 Cys-tRNA(Cys) + 15 Gln-tRNA(Gln) + 50 Glu-tRNA(Glu) + 38 Gly-tRNA(Gly) + 11 His-tRNA(His) + 39 Ile-tRNA(Ile) + 62 Leu-tRNA(Leu) + 47 Lys-tRNA(Lys) + 15 Met-tRNA(Met) + 37 Phe-tRNA(Phe) + 23 Pro-tRNA(Pro) + 51 Ser-tRNA(Ser) + 39 Thr-tRNA(Thr) + 4 Trp-tRNA(Trp) + 24 Tyr-tRNA(Tyr) + 41 Val-tRNA(Val) -> 2562 H+ + 2562 phosphate + 1281 ADP + 1281 GDP + 30 tRNA(Ala) + 28 tRNA(Arg) + 37 tRNA(Asn) + 35 tRNA(Asp) + 14 tRNA(Cys) + 15 tRNA(Gln) + 50 tRNA(Glu) + 38 tRNA(Gly) + 11 tRNA(His) + 39 tRNA(Ile) + 62 tRNA(Leu) + 47 tRNA(Lys) + 15 tRNA(Met) + 37 tRNA(Phe) + 23 tRNA(Pro) + 51 tRNA(Ser) + 39 tRNA(Thr) + 4 tRNA(Trp) + 24 tRNA(Tyr) + 41 tRNA(Val) + YJR130C_peptide  (cytoplasm)

18629. r_YJR131W_peptide_translation
   2202 H2O + 1101 ATP + 1101 GTP + 26 Ala-tRNA(Ala) + 24 Arg-tRNA(Arg) + 22 Asn-tRNA(Asn) + 33 Asp-tRNA(Asp) + 5 Cys-tRNA(Cys) + 14 Gln-tRNA(Gln) + 38 Glu-tRNA(Glu) + 37 Gly-tRNA(Gly) + 18 His-tRNA(His) + 29 Ile-tRNA(Ile) + 60 Leu-tRNA(Leu) + 28 Lys-tRNA(Lys) + 17 Met-tRNA(Met) + 27 Phe-tRNA(Phe) + 19 Pro-tRNA(Pro) + 49 Ser-tRNA(Ser) + 34 Thr-tRNA(Thr) + 13 Trp-tRNA(Trp) + 31 Tyr-tRNA(Tyr) + 26 Val-tRNA(Val) -> 2202 H+ + 2202 phosphate + 1101 ADP + 1101 GDP + 26 tRNA(Ala) + 24 tRNA(Arg) + 22 tRNA(Asn) + 33 tRNA(Asp) + 5 tRNA(Cys) + 14 tRNA(Gln) + 38 tRNA(Glu) + 37 tRNA(Gly) + 18 tRNA(His) + 29 tRNA(Ile) + 60 tRNA(Leu) + 28 tRNA(Lys) + 17 tRNA(Met) + 27 tRNA(Phe) + 19 tRNA(Pro) + 49 tRNA(Ser) + 34 tRNA(Thr) + 13 tRNA(Trp) + 31 tRNA(Tyr) + 26 tRNA(Val) + YJR131W_peptide  (cytoplasm)

18630. r_YJR133W_peptide_translation
   842 H2O + 421 ATP + 421 GTP + 15 Ala-tRNA(Ala) + 10 Arg-tRNA(Arg) + 10 Asn-tRNA(Asn) + 14 Asp-tRNA(Asp) + 2 Cys-tRNA(Cys) + 9 Gln-tRNA(Gln) + 16 Glu-tRNA(Glu) + 13 Gly-tRNA(Gly) + 7 His-tRNA(His) + 22 Ile-tRNA(Ile) + 18 Leu-tRNA(Leu) + 15 Lys-tRNA(Lys) + 8 Met-tRNA(Met) + 4 Phe-tRNA(Phe) + 7 Pro-tRNA(Pro) + 10 Ser-tRNA(Ser) + 10 Thr-tRNA(Thr) + 3 Trp-tRNA(Trp) + 6 Tyr-tRNA(Tyr) + 11 Val-tRNA(Val) -> 842 H+ + 842 phosphate + 421 ADP + 421 GDP + 15 tRNA(Ala) + 10 tRNA(Arg) + 10 tRNA(Asn) + 14 tRNA(Asp) + 2 tRNA(Cys) + 9 tRNA(Gln) + 16 tRNA(Glu) + 13 tRNA(Gly) + 7 tRNA(His) + 22 tRNA(Ile) + 18 tRNA(Leu) + 15 tRNA(Lys) + 8 tRNA(Met) + 4 tRNA(Phe) + 7 tRNA(Pro) + 10 tRNA(Ser) + 10 tRNA(Thr) + 3 tRNA(Trp) + 6 tRNA(Tyr) + 11 tRNA(Val) + YJR133W_peptide  (cytoplasm)

18631. r_YJR137C_peptide_translation
   5774 H2O + 2887 ATP + 2887 GTP + 88 Ala-tRNA(Ala) + 52 Arg-tRNA(Arg) + 82 Asn-tRNA(Asn) + 97 Asp-tRNA(Asp) + 7 Cys-tRNA(Cys) + 56 Gln-tRNA(Gln) + 97 Glu-tRNA(Glu) + 89 Gly-tRNA(Gly) + 28 His-tRNA(His) + 81 Ile-tRNA(Ile) + 162 Leu-tRNA(Leu) + 102 Lys-tRNA(Lys) + 17 Met-tRNA(Met) + 63 Phe-tRNA(Phe) + 66 Pro-tRNA(Pro) + 118 Ser-tRNA(Ser) + 87 Thr-tRNA(Thr) + 15 Trp-tRNA(Trp) + 51 Tyr-tRNA(Tyr) + 85 Val-tRNA(Val) -> 5774 H+ + 5774 phosphate + 2887 ADP + 2887 GDP + 88 tRNA(Ala) + 52 tRNA(Arg) + 82 tRNA(Asn) + 97 tRNA(Asp) + 7 tRNA(Cys) + 56 tRNA(Gln) + 97 tRNA(Glu) + 89 tRNA(Gly) + 28 tRNA(His) + 81 tRNA(Ile) + 162 tRNA(Leu) + 102 tRNA(Lys) + 17 tRNA(Met) + 63 tRNA(Phe) + 66 tRNA(Pro) + 118 tRNA(Ser) + 87 tRNA(Thr) + 15 tRNA(Trp) + 51 tRNA(Tyr) + 85 tRNA(Val) + YJR137C_peptide  (cytoplasm)

18632. r_YJR139C_peptide_translation
   1442 H2O + 721 ATP + 721 GTP + 34 Ala-tRNA(Ala) + 8 Arg-tRNA(Arg) + 14 Asn-tRNA(Asn) + 22 Asp-tRNA(Asp) + 7 Gln-tRNA(Gln) + 18 Glu-tRNA(Glu) + 24 Gly-tRNA(Gly) + 3 His-tRNA(His) + 25 Ile-tRNA(Ile) + 32 Leu-tRNA(Leu) + 32 Lys-tRNA(Lys) + 3 Met-tRNA(Met) + 16 Phe-tRNA(Phe) + 15 Pro-tRNA(Pro) + 34 Ser-tRNA(Ser) + 25 Thr-tRNA(Thr) + 2 Trp-tRNA(Trp) + 10 Tyr-tRNA(Tyr) + 36 Val-tRNA(Val) -> 1442 H+ + 1442 phosphate + 721 ADP + 721 GDP + 34 tRNA(Ala) + 8 tRNA(Arg) + 14 tRNA(Asn) + 22 tRNA(Asp) + 7 tRNA(Gln) + 18 tRNA(Glu) + 24 tRNA(Gly) + 3 tRNA(His) + 25 tRNA(Ile) + 32 tRNA(Leu) + 32 tRNA(Lys) + 3 tRNA(Met) + 16 tRNA(Phe) + 15 tRNA(Pro) + 34 tRNA(Ser) + 25 tRNA(Thr) + 2 tRNA(Trp) + 10 tRNA(Tyr) + 36 tRNA(Val) + YJR139C_peptide  (cytoplasm)

18633. r_YJR143C_peptide_translation
   3054 H2O + 1527 ATP + 1527 GTP + 47 Ala-tRNA(Ala) + 25 Arg-tRNA(Arg) + 25 Asn-tRNA(Asn) + 37 Asp-tRNA(Asp) + 11 Cys-tRNA(Cys) + 22 Gln-tRNA(Gln) + 39 Glu-tRNA(Glu) + 36 Gly-tRNA(Gly) + 27 His-tRNA(His) + 44 Ile-tRNA(Ile) + 74 Leu-tRNA(Leu) + 44 Lys-tRNA(Lys) + 13 Met-tRNA(Met) + 59 Phe-tRNA(Phe) + 41 Pro-tRNA(Pro) + 56 Ser-tRNA(Ser) + 40 Thr-tRNA(Thr) + 23 Trp-tRNA(Trp) + 39 Tyr-tRNA(Tyr) + 61 Val-tRNA(Val) -> 3054 H+ + 3054 phosphate + 1527 ADP + 1527 GDP + 47 tRNA(Ala) + 25 tRNA(Arg) + 25 tRNA(Asn) + 37 tRNA(Asp) + 11 tRNA(Cys) + 22 tRNA(Gln) + 39 tRNA(Glu) + 36 tRNA(Gly) + 27 tRNA(His) + 44 tRNA(Ile) + 74 tRNA(Leu) + 44 tRNA(Lys) + 13 tRNA(Met) + 59 tRNA(Phe) + 41 tRNA(Pro) + 56 tRNA(Ser) + 40 tRNA(Thr) + 23 tRNA(Trp) + 39 tRNA(Tyr) + 61 tRNA(Val) + YJR143C_peptide  (cytoplasm)

18634. r_YJR148W_peptide_translation
   1510 H2O + 755 ATP + 755 GTP + 27 Ala-tRNA(Ala) + 14 Arg-tRNA(Arg) + 17 Asn-tRNA(Asn) + 14 Asp-tRNA(Asp) + 6 Cys-tRNA(Cys) + 13 Gln-tRNA(Gln) + 27 Glu-tRNA(Glu) + 33 Gly-tRNA(Gly) + 4 His-tRNA(His) + 22 Ile-tRNA(Ile) + 35 Leu-tRNA(Leu) + 27 Lys-tRNA(Lys) + 9 Met-tRNA(Met) + 14 Phe-tRNA(Phe) + 24 Pro-tRNA(Pro) + 18 Ser-tRNA(Ser) + 32 Thr-tRNA(Thr) + 8 Trp-tRNA(Trp) + 13 Tyr-tRNA(Tyr) + 20 Val-tRNA(Val) -> 1510 H+ + 1510 phosphate + 755 ADP + 755 GDP + 27 tRNA(Ala) + 14 tRNA(Arg) + 17 tRNA(Asn) + 14 tRNA(Asp) + 6 tRNA(Cys) + 13 tRNA(Gln) + 27 tRNA(Glu) + 33 tRNA(Gly) + 4 tRNA(His) + 22 tRNA(Ile) + 35 tRNA(Leu) + 27 tRNA(Lys) + 9 tRNA(Met) + 14 tRNA(Phe) + 24 tRNA(Pro) + 18 tRNA(Ser) + 32 tRNA(Thr) + 8 tRNA(Trp) + 13 tRNA(Tyr) + 20 tRNA(Val) + YJR148W_peptide  (cytoplasm)

18635. r_YJR149W_peptide_translation
   1622 H2O + 811 ATP + 811 GTP + 30 Ala-tRNA(Ala) + 16 Arg-tRNA(Arg) + 23 Asn-tRNA(Asn) + 23 Asp-tRNA(Asp) + 5 Cys-tRNA(Cys) + 20 Gln-tRNA(Gln) + 21 Glu-tRNA(Glu) + 26 Gly-tRNA(Gly) + 6 His-tRNA(His) + 31 Ile-tRNA(Ile) + 32 Leu-tRNA(Leu) + 31 Lys-tRNA(Lys) + 15 Met-tRNA(Met) + 26 Phe-tRNA(Phe) + 15 Pro-tRNA(Pro) + 28 Ser-tRNA(Ser) + 20 Thr-tRNA(Thr) + Trp-tRNA(Trp) + 11 Tyr-tRNA(Tyr) + 25 Val-tRNA(Val) -> 1622 H+ + 1622 phosphate + 811 ADP + 811 GDP + 30 tRNA(Ala) + 16 tRNA(Arg) + 23 tRNA(Asn) + 23 tRNA(Asp) + 5 tRNA(Cys) + 20 tRNA(Gln) + 21 tRNA(Glu) + 26 tRNA(Gly) + 6 tRNA(His) + 31 tRNA(Ile) + 32 tRNA(Leu) + 31 tRNA(Lys) + 15 tRNA(Met) + 26 tRNA(Phe) + 15 tRNA(Pro) + 28 tRNA(Ser) + 20 tRNA(Thr) + tRNA(Trp) + 11 tRNA(Tyr) + 25 tRNA(Val) + YJR149W_peptide  (cytoplasm)

18636. r_YJR152W_peptide_translation
   2178 H2O + 1089 ATP + 1089 GTP + 49 Ala-tRNA(Ala) + 18 Arg-tRNA(Arg) + 25 Asn-tRNA(Asn) + 18 Asp-tRNA(Asp) + 8 Cys-tRNA(Cys) + 13 Gln-tRNA(Gln) + 27 Glu-tRNA(Glu) + 29 Gly-tRNA(Gly) + 6 His-tRNA(His) + 47 Ile-tRNA(Ile) + 54 Leu-tRNA(Leu) + 34 Lys-tRNA(Lys) + 19 Met-tRNA(Met) + 31 Phe-tRNA(Phe) + 19 Pro-tRNA(Pro) + 45 Ser-tRNA(Ser) + 28 Thr-tRNA(Thr) + 12 Trp-tRNA(Trp) + 23 Tyr-tRNA(Tyr) + 39 Val-tRNA(Val) -> 2178 H+ + 2178 phosphate + 1089 ADP + 1089 GDP + 49 tRNA(Ala) + 18 tRNA(Arg) + 25 tRNA(Asn) + 18 tRNA(Asp) + 8 tRNA(Cys) + 13 tRNA(Gln) + 27 tRNA(Glu) + 29 tRNA(Gly) + 6 tRNA(His) + 47 tRNA(Ile) + 54 tRNA(Leu) + 34 tRNA(Lys) + 19 tRNA(Met) + 31 tRNA(Phe) + 19 tRNA(Pro) + 45 tRNA(Ser) + 28 tRNA(Thr) + 12 tRNA(Trp) + 23 tRNA(Tyr) + 39 tRNA(Val) + YJR152W_peptide  (cytoplasm)

18637. r_YJR153W_peptide_translation
   1450 H2O + 725 ATP + 725 GTP + 17 Ala-tRNA(Ala) + 5 Arg-tRNA(Arg) + 25 Asn-tRNA(Asn) + 19 Asp-tRNA(Asp) + 9 Cys-tRNA(Cys) + 7 Gln-tRNA(Gln) + 5 Glu-tRNA(Glu) + 46 Gly-tRNA(Gly) + 5 His-tRNA(His) + 31 Ile-tRNA(Ile) + 22 Leu-tRNA(Leu) + 23 Lys-tRNA(Lys) + 4 Met-tRNA(Met) + 9 Phe-tRNA(Phe) + 7 Pro-tRNA(Pro) + 51 Ser-tRNA(Ser) + 36 Thr-tRNA(Thr) + 6 Trp-tRNA(Trp) + 7 Tyr-tRNA(Tyr) + 28 Val-tRNA(Val) -> 1450 H+ + 1450 phosphate + 725 ADP + 725 GDP + 17 tRNA(Ala) + 5 tRNA(Arg) + 25 tRNA(Asn) + 19 tRNA(Asp) + 9 tRNA(Cys) + 7 tRNA(Gln) + 5 tRNA(Glu) + 46 tRNA(Gly) + 5 tRNA(His) + 31 tRNA(Ile) + 22 tRNA(Leu) + 23 tRNA(Lys) + 4 tRNA(Met) + 9 tRNA(Phe) + 7 tRNA(Pro) + 51 tRNA(Ser) + 36 tRNA(Thr) + 6 tRNA(Trp) + 7 tRNA(Tyr) + 28 tRNA(Val) + YJR153W_peptide  (cytoplasm)

18638. r_YJR155W_peptide_translation
   1158 H2O + 579 ATP + 579 GTP + 20 Ala-tRNA(Ala) + 13 Arg-tRNA(Arg) + 7 Asn-tRNA(Asn) + 17 Asp-tRNA(Asp) + Cys-tRNA(Cys) + 9 Gln-tRNA(Gln) + 18 Glu-tRNA(Glu) + 20 Gly-tRNA(Gly) + 9 His-tRNA(His) + 19 Ile-tRNA(Ile) + 20 Leu-tRNA(Leu) + 26 Lys-tRNA(Lys) + 9 Met-tRNA(Met) + 14 Phe-tRNA(Phe) + 10 Pro-tRNA(Pro) + 22 Ser-tRNA(Ser) + 16 Thr-tRNA(Thr) + 6 Trp-tRNA(Trp) + 10 Tyr-tRNA(Tyr) + 23 Val-tRNA(Val) -> 1158 H+ + 1158 phosphate + 579 ADP + 579 GDP + 20 tRNA(Ala) + 13 tRNA(Arg) + 7 tRNA(Asn) + 17 tRNA(Asp) + tRNA(Cys) + 9 tRNA(Gln) + 18 tRNA(Glu) + 20 tRNA(Gly) + 9 tRNA(His) + 19 tRNA(Ile) + 20 tRNA(Leu) + 26 tRNA(Lys) + 9 tRNA(Met) + 14 tRNA(Phe) + 10 tRNA(Pro) + 22 tRNA(Ser) + 16 tRNA(Thr) + 6 tRNA(Trp) + 10 tRNA(Tyr) + 23 tRNA(Val) + YJR155W_peptide  (cytoplasm)

18639. r_YJR158W_peptide_translation
   2274 H2O + 1137 ATP + 1137 GTP + 39 Ala-tRNA(Ala) + 17 Arg-tRNA(Arg) + 18 Asn-tRNA(Asn) + 15 Asp-tRNA(Asp) + 14 Cys-tRNA(Cys) + 14 Gln-tRNA(Gln) + 28 Glu-tRNA(Glu) + 52 Gly-tRNA(Gly) + 6 His-tRNA(His) + 42 Ile-tRNA(Ile) + 52 Leu-tRNA(Leu) + 30 Lys-tRNA(Lys) + 17 Met-tRNA(Met) + 42 Phe-tRNA(Phe) + 24 Pro-tRNA(Pro) + 46 Ser-tRNA(Ser) + 27 Thr-tRNA(Thr) + 13 Trp-tRNA(Trp) + 26 Tyr-tRNA(Tyr) + 46 Val-tRNA(Val) -> 2274 H+ + 2274 phosphate + 1137 ADP + 1137 GDP + 39 tRNA(Ala) + 17 tRNA(Arg) + 18 tRNA(Asn) + 15 tRNA(Asp) + 14 tRNA(Cys) + 14 tRNA(Gln) + 28 tRNA(Glu) + 52 tRNA(Gly) + 6 tRNA(His) + 42 tRNA(Ile) + 52 tRNA(Leu) + 30 tRNA(Lys) + 17 tRNA(Met) + 42 tRNA(Phe) + 24 tRNA(Pro) + 46 tRNA(Ser) + 27 tRNA(Thr) + 13 tRNA(Trp) + 26 tRNA(Tyr) + 46 tRNA(Val) + YJR158W_peptide  (cytoplasm)